Pathway: Ubiquinone and other terpenoid-quinone biosynthesis - Pseudomonas sp. MRSN12121
KEGG pathway psem00130
Organism: Pseudomonas sp. MRSN12121 (Prokaryotes > Bacteria > other Gammaproteobacteria > Pseudomonas)
Derived from the reference map by orthology, which does not show that the pathway is active here.
Class: Metabolism > Metabolism of cofactors and vitamins

[Ubiquinone biosynthesis, prokaryotes, chorismate (+ polyprenyl-PP) => ubiquinol (module M00117, complete in this genome)]
1. Chorismate <=> 4-Hydroxybenzoate. 4-Hydroxybenzoate + Pyruvate <=> Chorismate (R01302, EC 4.1.3.40). Catalysed by chorismate lyase: TO66_31060.
2. 4-Hydroxybenzoate + all-trans-Polyprenyl diphosphate => 4-Hydroxy-3-polyprenylbenzoate. all-trans-Polyprenyl diphosphate + 4-Hydroxybenzoate <=> 4-Hydroxy-3-polyprenylbenzoate + Diphosphate (R05000, EC 2.5.1.39). Catalysed by 4-hydroxybenzoate polyprenyltransferase: ubiA (TO66_31065).
3. 4-Hydroxy-3-polyprenylbenzoate => 2-Polyprenylphenol. 2-Polyprenylphenol + CO2 <=> 4-Hydroxy-3-polyprenylbenzoate (R04985, EC 4.1.1.98). Catalysed by 4-hydroxy-3-polyprenylbenzoate decarboxylase: TO66_30155; flavin prenyltransferase: TO66_27695.
4. 2-Polyprenylphenol => 2-Polyprenyl-6-hydroxyphenol. 2-Polyprenylphenol + NADPH + H+ + Oxygen <=> 2-Polyprenyl-6-hydroxyphenol + NADP+ + H2O (R08768, EC 1.14.13.240). Catalysed by 2-polyprenylphenol 6-hydroxylase: TO66_30075.
5. 2-Polyprenyl-6-hydroxyphenol => 2-Polyprenyl-6-methoxyphenol. 2-Polyprenyl-6-hydroxyphenol + S-Adenosyl-L-methionine <=> 2-Polyprenyl-6-methoxyphenol + S-Adenosyl-L-homocysteine (R08769, EC 2.1.1.222). Catalysed by 2-polyprenyl-6-hydroxyphenyl methylase / 3-demethylubiquinone-9 3-methyltransferase: TO66_22615.
6. 2-Polyprenyl-6-methoxyphenol => 2-Methoxy-6-all-trans-polyprenyl-1,4-benzoquinol. 2-Polyprenyl-6-methoxyphenol + Oxygen <=> 2-Methoxy-6-all-trans-polyprenyl-1,4-benzoquinol + H2O (R12658, EC 1.14.13.-). Catalysed by 2-octaprenyl-6-methoxyphenol hydroxylase: TO66_30080.
7. 2-Methoxy-6-all-trans-polyprenyl-1,4-benzoquinol => 5-Methoxy-2-methyl-3-(all-trans-polyprenyl)benzene-1,4-diol. S-Adenosyl-L-methionine + 2-Methoxy-6-all-trans-polyprenyl-1,4-benzoquinol <=> S-Adenosyl-L-homocysteine + 5-Methoxy-2-methyl-3-(all-trans-polyprenyl)benzene-1,4-diol (R09737, EC 2.1.1.201). Catalysed by demethylmenaquinone methyltransferase / 2-methoxy-6-polyprenyl-1,4-benzoquinol methylase: ubiE (TO66_02080).
8. 5-Methoxy-2-methyl-3-(all-trans-polyprenyl)benzene-1,4-diol => 3-Demethylubiquinol. 5-Methoxy-2-methyl-3-(all-trans-polyprenyl)benzene-1,4-diol + Reduced acceptor + Oxygen <=> 3-Demethylubiquinol + Acceptor + H2O (R12067, EC 1.14.99.60). Catalysed by 3-demethoxyubiquinol 3-hydroxylase: TO66_28325.
9. 3-Demethylubiquinol => Ubiquinol. S-Adenosyl-L-methionine + 3-Demethylubiquinol <=> S-Adenosyl-L-homocysteine + Ubiquinol (R12657, EC 2.1.1.64). Catalysed by 2-polyprenyl-6-hydroxyphenyl methylase / 3-demethylubiquinone-9 3-methyltransferase: TO66_22615.

[Further reactions]
1,4-Dihydroxy-2-naphthoyl-CoA => 1,4-Dihydroxy-2-naphthoate. 1,4-Dihydroxy-2-naphthoyl-CoA + H2O <=> 1,4-Dihydroxy-2-naphthoate + CoA (R07262, EC 3.1.2.28). Catalysed by 1,4-dihydroxy-2-naphthoyl-CoA hydrolase: TO66_08695.
Demethylmenaquinol => Menaquinol. Demethylmenaquinol + S-Adenosyl-L-methionine <=> Menaquinol + S-Adenosyl-L-homocysteine (R09736, EC 2.1.1.163). Catalysed by demethylmenaquinone methyltransferase / 2-methoxy-6-polyprenyl-1,4-benzoquinol methylase: ubiE.
Phylloquinone => Phylloquinol. Phylloquinone + NADH + H+ <=> Phylloquinol + NAD+ (R03816, EC 1.6.5.2). Catalysed by NAD(P)H dehydrogenase (quinone): TO66_03675, TO66_11980, TO66_13300, TO66_17750, TO66_18280; NAD(P)H dehydrogenase (quinone): TO66_18305, TO66_18555, TO66_23290.
Links 2-Polyprenyl-3-methyl-6-methoxy-1,4-benzoquinone and 2-Polyprenyl-3-methyl-5-hydroxy-6-methoxy-1,4-benzoquinone. 2-Polyprenyl-3-methyl-6-methoxy-1,4-benzoquinone + Reduced acceptor + Oxygen <=> 2-Polyprenyl-3-methyl-5-hydroxy-6-methoxy-1,4-benzoquinone + Acceptor + H2O (R08775, EC 1.14.13.-). Catalysed by 3-demethoxyubiquinol 3-hydroxylase: TO66_28325.
Menaquinone => Menaquinol. Menaquinone + H+ + NADH <=> Menaquinol + NAD+ (R02964, EC 1.6.5.2). Catalysed by NAD(P)H dehydrogenase (quinone): TO66_03675, TO66_11980, TO66_13300, TO66_17750, TO66_18280; NAD(P)H dehydrogenase (quinone): TO66_18305, TO66_18555, TO66_23290.
3-(4-Hydroxyphenyl)pyruvate => Homogentisate. 3-(4-Hydroxyphenyl)pyruvate + Oxygen <=> Homogentisate + CO2 (R02521, EC 1.13.11.27). Catalysed by 4-hydroxyphenylpyruvate dioxygenase: TO66_17470.
4-Hydroxybenzoyl-CoA => 4-Hydroxybenzoate. 4-Hydroxybenzoyl-CoA + H2O <=> 4-Hydroxybenzoate + CoA (R01301, EC 3.1.2.23). Catalysed by 4-hydroxybenzoyl-CoA thioesterase: TO66_24360.
2-Polyprenyl-6-methoxyphenol + Oxygen <=> 2-Polyprenyl-6-methoxy-1,4-benzoquinone + H2O (R08773, EC 1.14.13.-). Catalysed by 2-octaprenyl-6-methoxyphenol hydroxylase: TO66_30080.
2-Polyprenyl-6-methoxy-1,4-benzoquinone + S-Adenosyl-L-methionine <=> 2-Polyprenyl-3-methyl-6-methoxy-1,4-benzoquinone + S-Adenosyl-L-homocysteine (R08774). Catalysed by demethylmenaquinone methyltransferase / 2-methoxy-6-polyprenyl-1,4-benzoquinol methylase: ubiE.

[Modules complete in this genome]
Ubiquinone biosynthesis, prokaryotes, chorismate (+ polyprenyl-PP) => ubiquinol (M00117)
